One subsystem of SRR9206247.asm1 (Gibbons-Lab/2021_microbiome_course_data), a genome-scale metabolic model of an organism or community that the file does not name: 3 reactions and 4 genes.
The model file names no subsystems; reactions are grouped by the subsystem or pathway that their identifiers have in BiGG, VMH, KEGG or MetaCyc, so a group may be only a fragment of its pathway.

1. Dihydrofolate reductase (NAD+), EC 1.5.1.3
   7,8-Dihydrofolate + H+ + NADH -> NAD+ + 5,6,7,8-Tetrahydrofolate  (cytosol)
   Genes: k141_97_17

2. Glycine cleavage complex, EC 2.1.2.10
   S Aminomethyldihydrolipoylprotein CH6NS2X + 5,6,7,8-Tetrahydrofolate -> Dihydrolipolprotein H2S2X + 5,10-Methylenetetrahydrofolate + Ammonium  (cytosol)
   Genes: k141_71_18 or (k141_32_36 and k141_71_18)

3. FGFT_1
   N1-(5-Phospho-D-ribosyl)glycinamide + H2O + 5,10-Methenyltetrahydrofolate -> N2-Formyl-N1-(5-phospho-D-ribosyl)glycinamide + 2 H+ + 5,6,7,8-Tetrahydrofolate  (cytosol)
   Genes: k141_91_27

Subsystem: One carbon pool by folate